One subsystem of AGORA2 Bacillus thuringiensis HD 771, a genome-scale metabolic model of Bacillus thuringiensis HD 771, version 2.01: 11 reactions and 14 genes.

1. acyl-carrier protein synthase, EC 2.7.8.7
   apoprotein + Coenzyme A => acyl carrier protein + proton + adenosine 3,5-bismonophosphate(4-)  (cytosol)
   Genes: BTG_RS19345

2. 3-methyl-2-oxobutanoate hydroxymethyltransferase, EC 2.1.2.11
   3-methyl-2-oxobutanoate + Water + 5,10-Methylenetetrahydrofolate => 2-Dehydropantoate + 5,6,7,8-Tetrahydrofolate  (cytosol)
   Genes: 1218175.3.2611.peg

3. 2-dehydropantoate 2-reductase, EC 1.1.1.169
   2-Dehydropantoate + proton + Nicotinamide adenine dinucleotide phosphate - reduced => Nicotinamide adenine dinucleotide phosphate + (R)-Pantoate  (cytosol)
   Genes: 1218175.3.2282.peg or 1218175.3.6068.peg

4. pantothenate synthase, EC 6.3.2.1
   beta-alanine + ATP + (R)-Pantoate => AMP + proton + (R)-Pantothenate + Diphosphate  (cytosol)
   Genes: 1218175.3.2610.peg

5. Pantothenate Kinase, EC 2.7.1.33
   ATP + (R)-Pantothenate => D-4-Phosphopantothenate + ADP + proton  (cytosol)
   Genes: 1218175.3.4132_9.peg or 1218175.3.969_8.peg

6. Phosphopantothenate-Cysteine Ligase, EC 6.3.2.-, 6.3.2.5
   D-4-Phosphopantothenate + ATP + L-cysteine => N-((R)-4-Phosphopantothenoyl)-L-cysteine + AMP + proton + Diphosphate  (cytosol)
   Genes: BTG_RS30025 or BTG_RS04575

7. Phosphopantothenoylcysteine Decarboxylase, EC 4.1.1.36
   N-((R)-4-Phosphopantothenoyl)-L-cysteine + proton => Carbon dioxide + Pantetheine 4-phosphate  (cytosol)
   Genes: 1218175.3.6121.peg

8. Phosphopantetheine Adenylyltransferase (Ec 2.7.7.3)
   ATP + proton + Pantetheine 4-phosphate => Dephospho-CoA + Diphosphate  (cytosol)
   Genes: 1218175.3.3798_16.peg or 1218175.3.5990_15.peg

9. Dephospho Coenzyme A Kinase, EC 2.7.1.24
   ATP + Dephospho-CoA => ADP + Coenzyme A + proton  (cytosol)
   Genes: 1218175.3.5215_12.peg

10. ATP:Pantothenate 4-Phosphotransferase, EC 2.7.1.33
   ATP + pantetheine <=> ADP + proton + Pantetheine 4-phosphate  (cytosol)
   Genes: 1218175.3.4132_9.peg or 1218175.3.969_8.peg

11. (R)-4-Phosphopantothenate:L-Cysteine Ligase Ec:6.3.2.5
   D-4-Phosphopantothenate + CTP + L-cysteine => N-((R)-4-Phosphopantothenoyl)-L-cysteine + CMP + proton + Diphosphate  (cytosol)
   Genes: 1218175.3.6121.peg or 1218175.3.952.peg

Genes: BTG_RS19345, 1218175.3.5215_12.peg, 1218175.3.2282.peg, 1218175.3.6068.peg, 1218175.3.2611.peg, 1218175.3.2610.peg, 1218175.3.4132_9.peg, 1218175.3.969_8.peg, 1218175.3.6121.peg, BTG_RS30025, BTG_RS04575, 1218175.3.3798_16.peg, 1218175.3.5990_15.peg, 1218175.3.952.peg

Subsystem: CoA synthesis